blankName (saracardoso/Metabolic_Models): Vitamin B6 metabolism
Organism: Homo sapiens
11 reactions and 8 genes.

1. MAR04064, EC 3.1.3.74
   H2O + pyridoxal-phosphate => Pi + pyridoxal  (cytosol)
   Genes: SH3BP1 or ENSG00000100101 or PHOSPHO2 or KLHL23 or PDXP
   Evidence: PMID 1322411, 14522954

2. MAR04065, EC 2.7.1.35
   ATP + pyridoxal => ADP + H+ + pyridoxal-phosphate  (cytosol)
   Genes: PDXK
   Evidence: PMID 6088736 Closed in the default model.

3. MAR04071, EC 1.1.3.12, 1.4.3.5
   H2O2 + pyridoxal => O2 + pyridoxine  (cytosol)
   Genes: PNPO
   Evidence: PMID 6088736, 9601034 Closed in the default model.

4. MAR04066, EC 2.7.1.35
   ATP + pyridoxine => ADP + H+ + pyridoxine-phosphate  (cytosol)
   Genes: PDXK
   Evidence: PMID 6088736 Closed in the default model.

5. MAR04067, EC 1.4.3.5
   O2 + pyridoxine-phosphate => H2O2 + pyridoxal-phosphate  (cytosol)
   Genes: PNPO
   Evidence: PMID 6088736, 9601034 Closed in the default model.

6. MAR08725, EC 3.1.3.74
   H2O + pyridoxine-phosphate => Pi + pyridoxine  (cytosol)
   Genes: PHOSPHO2 or PDXP

7. MAR08102, EC 1.2.3.1
   H2O + O2 + pyridoxal => 4-pyridoxate + H2O2  (cytosol)
   Genes: AOX1

8. MAR04068, EC 2.7.1.35
   ATP + pyridoxamine => ADP + H+ + pyridoxamine-phosphate  (cytosol)
   Genes: PDXK
   Evidence: PMID 6088736 Closed in the default model.

9. MAR04069, EC 1.4.3.5
   H2O + O2 + pyridoxamine-phosphate => H+ + H2O2 + NH3 + pyridoxal-phosphate  (cytosol)
   Genes: PNPO
   Evidence: PMID 6088736, 9601034 Closed in the default model.

10. MAR08724, EC 3.1.3.74
   H2O + pyridoxamine-phosphate => Pi + pyridoxamine  (cytosol)
   Genes: PHOSPHO2 or PDXP Closed in the default model.

11. MAR04070, EC 1.4.3.5
   H2O + O2 + pyridoxamine => H+ + H2O2 + NH3 + pyridoxal  (cytosol)
   Genes: PNPO
   Evidence: PMID 6088736, 9601034

Genes: SH3BP1, ENSG00000100101, PHOSPHO2, KLHL23, PDXP, PDXK, PNPO, AOX1